AGORA2 Streptococcus agalactiae SS1219: Nucleotide sugar metabolism
Organism: Streptococcus agalactiae SS1219
4 reactions and 9 genes.

1. CDP-3,6-dideoxy-D-glucose 2-epimerase (DDOGE)
   CDP-3,6-dideoxy-D-glucose <-> CDP-3,6-dideoxy-D-mannose  (cytosol)
   Genes: GBS1219_RS07680 or WP_000717634.1

2. Glucose-1-Phosphate Thymidylyltransferase (G1PTT), EC 2.7.7.24
   dTTP + D-Glucose 1-phosphate + H+ -> dTDP-glucose(2-) + Diphosphate  (cytosol)
   Genes: GBS1219_RS04305 or WP_000676114.1

3. DTDPglucose 4, 6-Dehydratase (TDPGDH), EC 4.2.1.46
   dTDP-glucose(2-) -> dTDP-4-dehydro-6-deoxy-alpha-D-glucose(2-) + H2O  (cytosol)
   Genes: WP_000134277.1 or GBS1219_RS09335 or GBS1219_RS04315

4. ATP:D-ribose-5-phosphate 1-phosphotransferase (R5PPT)
   ATP + alpha-D-Ribose 5-phosphate <-> ADP + H+ + D-Ribose 1,5-bisphosphate  (cytosol)
   Genes: WP_000068108.1 or GBS1219_RS07150